One subsystem of Achromobacter_insuavis_AXX-A_fna_assembly_RAST_fbamodel_SEED_model (opencobra/COBRA.papers), a genome-scale metabolic model of Achromobacter insuavis: 10 reactions and 19 genes.
The model file names no subsystems; reactions are grouped by the subsystem or pathway that their identifiers have in BiGG, VMH, KEGG or MetaCyc, so a group may be only a fragment of its pathway.

reaction | equation | compartment | EC | gene rule | PMID
ATP:2-dehydro-3-deoxy-D-gluconate 6-phosphotransferase | ATP + 2-keto-3-deoxygluconate => ADP + H+ + 2-Keto-3-deoxy-6-phosphogluconate | cytosol_0 | 2.7.1.178, 2.7.1.45 | Achromobacter_insuavis_AXX-A.fna_assembly.RAST.CDS.3138 | -
2 dehydro 3 deoxy D gluconate 6 phosphate D glyceraldehyde 3 phosphate lyase | 2-Keto-3-deoxy-6-phosphogluconate => Pyruvate + Glyceraldehyde3-phosphate | cytosol_0 | 4.1.2.-, 4.1.2.14 | Achromobacter_insuavis_AXX-A.fna_assembly.RAST.CDS.3137 and Achromobacter_insuavis_AXX-A.fna_assembly.RAST.CDS.3137 | -
sedoheptulose 7 phosphate D glyceraldehyde 3 phosphate glyceronetransferase | Glyceraldehyde3-phosphate + Sedoheptulose7-phosphate <=> D-fructose-6-phosphate + D-Erythrose4-phosphate | cytosol_0 | 2.2.1.2 | Achromobacter_insuavis_AXX-A.fna_assembly.RAST.CDS.651 or Achromobacter_insuavis_AXX-A.fna_assembly.RAST.CDS.93 | -
Sedoheptulose 7 phosphate D glyceraldehyde 3 phosphate glycolaldehyde transferase | Glyceraldehyde3-phosphate + Sedoheptulose7-phosphate <=> ribose-5-phosphate + D-Xylulose5-phosphate | cytosol_0 | 2.2.1.1 | Achromobacter_insuavis_AXX-A.fna_assembly.RAST.CDS.816 or Achromobacter_insuavis_AXX-A.fna_assembly.RAST.CDS.164 or Achromobacter_insuavis_AXX-A.fna_assembly.RAST.CDS.165 | -
D ribose 5 phosphate aldose ketose isomerase | ribose-5-phosphate <=> D-Ribulose5-phosphate | cytosol_0 | 5.3.1.6 | Achromobacter_insuavis_AXX-A.fna_assembly.RAST.CDS.3952 | -
D-Ribulose-5-phosphate 3-epimerase | D-Ribulose5-phosphate <=> D-Xylulose5-phosphate | cytosol_0 | 5.1.3.1 | Achromobacter_insuavis_AXX-A.fna_assembly.RAST.CDS.2505 | -
ATP D ribose 5 phosphate diphosphotransferase | ATP + ribose-5-phosphate <=> AMP + H+ + PRPP | cytosol_0 | 2.7.6.1 | Achromobacter_insuavis_AXX-A.fna_assembly.RAST.CDS.1314 or Achromobacter_insuavis_AXX-A.fna_assembly.RAST.CDS.4675 | -
6-Phospho-D-glucono-1,5-lactone lactonohydrolase | H2O + 6-phospho-D-glucono-1-5-lactone => H+ + 6-Phospho-D-gluconate | cytosol_0 | 3.1.1.31 | Achromobacter_insuavis_AXX-A.fna_assembly.RAST.CDS.536 | -
D-Glucono-1,5-lactone lactonohydrolase | H2O + Gluconolactone => H+ + GLCN | cytosol_0 | 3.1.1.17 | Achromobacter_insuavis_AXX-A.fna_assembly.RAST.CDS.1331 or Achromobacter_insuavis_AXX-A.fna_assembly.RAST.CDS.2824 | -
D-Gluconate:(acceptor) 2-oxidoreductase | FAD + H+ + GLCN <=> 2-Dehydro-D-gluconate + FADH2 | cytosol_0 | 1.1.99.3 | (Achromobacter_insuavis_AXX-A.fna_assembly.RAST.CDS.4988 or Achromobacter_insuavis_AXX-A.fna_assembly.RAST.CDS.5592) or (Achromobacter_insuavis_AXX-A.fna_assembly.RAST.CDS.4989 or Achromobacter_insuavis_AXX-A.fna_assembly.RAST.CDS.5593) or Achromobacter_insuavis_AXX-A.fna_assembly.RAST.CDS.5591 | -

Genes: Achromobacter_insuavis_AXX-A.fna_assembly.RAST.CDS.3137, Achromobacter_insuavis_AXX-A.fna_assembly.RAST.CDS.3952, Achromobacter_insuavis_AXX-A.fna_assembly.RAST.CDS.3138, Achromobacter_insuavis_AXX-A.fna_assembly.RAST.CDS.2505, Achromobacter_insuavis_AXX-A.fna_assembly.RAST.CDS.536, Achromobacter_insuavis_AXX-A.fna_assembly.RAST.CDS.651, Achromobacter_insuavis_AXX-A.fna_assembly.RAST.CDS.93, Achromobacter_insuavis_AXX-A.fna_assembly.RAST.CDS.1314, Achromobacter_insuavis_AXX-A.fna_assembly.RAST.CDS.4675, Achromobacter_insuavis_AXX-A.fna_assembly.RAST.CDS.816, Achromobacter_insuavis_AXX-A.fna_assembly.RAST.CDS.164, Achromobacter_insuavis_AXX-A.fna_assembly.RAST.CDS.165, Achromobacter_insuavis_AXX-A.fna_assembly.RAST.CDS.4988, Achromobacter_insuavis_AXX-A.fna_assembly.RAST.CDS.5592, Achromobacter_insuavis_AXX-A.fna_assembly.RAST.CDS.4989, Achromobacter_insuavis_AXX-A.fna_assembly.RAST.CDS.5593, Achromobacter_insuavis_AXX-A.fna_assembly.RAST.CDS.5591, Achromobacter_insuavis_AXX-A.fna_assembly.RAST.CDS.1331, Achromobacter_insuavis_AXX-A.fna_assembly.RAST.CDS.2824

Subsystem: Pentose phosphate pathway